One subsystem of Mus musculus (SchroederLabWSU/ecMMU1868-TPS), a genome-scale metabolic model of Mus musculus: 83 reactions and 29 genes.

1. Nucleoside diphosphatase  ADP, EC 3.1.3.2, 3.6.1.15, 3.6.1.5, 3.6.1.53, 3.6.1.9
   ADP + H2O => AMP + H+ + Orthophosphate  (cytoplasm)
   Genes: Entpd1

2. Nucleoside diphosphatase  ADP, EC 3.1.3.2, 3.6.1.15, 3.6.1.5, 3.6.1.53, 3.6.1.9
   ADP + H2O => AMP + H+ + Orthophosphate  (cytoplasm)
   Genes: Entpd3

3. Nucleoside diphosphatase  ADP, EC 3.1.3.2, 3.6.1.15, 3.6.1.5, 3.6.1.53, 3.6.1.9
   ADP + H2O => AMP + H+ + Orthophosphate  (cytoplasm)
   Genes: Entpd8

4. 5'-nucleotidase (IMP), EC 3.1.3.5, 3.1.3.99
   H2O + Inosine-5'-Monophosphate => Inosine + Orthophosphate  (cytoplasm)
   Genes: Nt5c2

5. Purine-nucleoside phosphorylase (Inosine), EC 2.4.2.1, 2.4.2.15
   Inosine + Orthophosphate => Hypoxanthine + Alpha-D-Ribose 1-Phosphate  (cytoplasm)
   Genes: Pnp2

6. Purine-nucleoside phosphorylase (Inosine) (reversible), EC 2.4.2.1, 2.4.2.15
   Hypoxanthine + Alpha-D-Ribose 1-Phosphate => Inosine + Orthophosphate  (cytoplasm)
   Genes: Pnp2

7. Purine-nucleoside phosphorylase (Inosine), EC 2.4.2.1, 2.4.2.15
   Inosine + Orthophosphate => Hypoxanthine + Alpha-D-Ribose 1-Phosphate  (cytoplasm)
   Genes: Pnp

8. Purine-nucleoside phosphorylase (Inosine) (reversible), EC 2.4.2.1, 2.4.2.15
   Hypoxanthine + Alpha-D-Ribose 1-Phosphate => Inosine + Orthophosphate  (cytoplasm)
   Genes: Pnp

9. Facilitated diffusion (reversible)
   Adenosine [extracellular] + Inosine [cytoplasm] => Adenosine [cytoplasm] + Inosine [extracellular]

10. Adenosine deaminase, EC 3.5.4.4
   Adenosine + H2O + H+ => Inosine + Ammonium  (cytoplasm)
   Genes: Ada

11. Facilitated diffusion
   Adenosine [cytoplasm] + Inosine [extracellular] => Adenosine [extracellular] + Inosine [cytoplasm]

12. Adenosine deaminase, extracellular, EC 3.5.4.4
   Adenosine + H2O + H+ => Inosine + Ammonium  (extracellular)
   Genes: Ada

13. Purine-nucleoside phosphorylase (Deoxyinosine) (reversible), EC 2.4.2.1, 2.4.2.4
   2-Deoxy-D-Ribose 1-Phosphate + Hypoxanthine => Deoxyinosine + Orthophosphate  (cytoplasm)
   Genes: Pnp2

14. Purine-nucleoside phosphorylase (Deoxyinosine), EC 2.4.2.1, 2.4.2.4
   Deoxyinosine + Orthophosphate => 2-Deoxy-D-Ribose 1-Phosphate + Hypoxanthine  (cytoplasm)
   Genes: Pnp2

15. Purine-nucleoside phosphorylase (Deoxyadenosine) (reversible), EC 2.4.2.1
   2-Deoxy-D-Ribose 1-Phosphate + Adenine => 2-Deoxyadenosine + Orthophosphate  (cytoplasm)
   Genes: Pnp2

16. Purine-nucleoside phosphorylase (Deoxyadenosine), EC 2.4.2.1
   2-Deoxyadenosine + Orthophosphate => 2-Deoxy-D-Ribose 1-Phosphate + Adenine  (cytoplasm)
   Genes: Pnp2

17. Purine-nucleoside phosphorylase (Deoxyadenosine) (reversible), EC 2.4.2.1
   2-Deoxy-D-Ribose 1-Phosphate + Adenine => 2-Deoxyadenosine + Orthophosphate  (cytoplasm)
   Genes: Pnp

18. Purine-nucleoside phosphorylase (Deoxyadenosine), EC 2.4.2.1
   2-Deoxyadenosine + Orthophosphate => 2-Deoxy-D-Ribose 1-Phosphate + Adenine  (cytoplasm)
   Genes: Pnp

19. Purine-nucleoside phosphorylase (Deoxyguanosine) (reversible), EC 2.4.2.1, 2.4.2.4
   2-Deoxy-D-Ribose 1-Phosphate + Guanine => Deoxyguanosine + Orthophosphate  (cytoplasm)
   Genes: Pnp2

20. Purine-nucleoside phosphorylase (Deoxyguanosine), EC 2.4.2.1, 2.4.2.4
   Deoxyguanosine + Orthophosphate => 2-Deoxy-D-Ribose 1-Phosphate + Guanine  (cytoplasm)
   Genes: Pnp2

21. Purine-nucleoside phosphorylase (Deoxyguanosine) (reversible), EC 2.4.2.1, 2.4.2.4
   2-Deoxy-D-Ribose 1-Phosphate + Guanine => Deoxyguanosine + Orthophosphate  (cytoplasm)
   Genes: Pnp

22. Purine-nucleoside phosphorylase (Deoxyguanosine), EC 2.4.2.1, 2.4.2.4
   Deoxyguanosine + Orthophosphate => 2-Deoxy-D-Ribose 1-Phosphate + Guanine  (cytoplasm)
   Genes: Pnp

23. Purine-nucleoside phosphorylase (Deoxyinosine) (reversible), EC 2.4.2.1, 2.4.2.4
   2-Deoxy-D-Ribose 1-Phosphate + Hypoxanthine => Deoxyinosine + Orthophosphate  (cytoplasm)
   Genes: Pnp

24. Purine-nucleoside phosphorylase (Deoxyinosine), EC 2.4.2.1, 2.4.2.4
   Deoxyinosine + Orthophosphate => 2-Deoxy-D-Ribose 1-Phosphate + Hypoxanthine  (cytoplasm)
   Genes: Pnp

25. Guanine deaminase, EC 3.5.4.3
   Guanine + H2O + H+ => Ammonium + Xanthine  (cytoplasm)
   Genes: Gda

26. Xanthine dehydrogenase, EC 1.17.1.4
   H2O + NAD+ + Xanthine => H+ + NADH + Urate  (cytoplasm)
   Genes: Xdh

27. HMR 6607 (reversible)
   Hydroxyl radical + Urate => Urate Radical + H2O  (cytoplasm)

28. HMR 6607
   Urate Radical + H2O => Hydroxyl radical + Urate  (cytoplasm)

29. Urate:Oxygen Oxidoreductase
   H2O + Oxygen + Urate => 5-Hydroxyisourate + Hydrogen Peroxide  (cytoplasm)
   Genes: Uox

30. Urate:Oxygen Oxidoreductase (reversible)
   5-Hydroxyisourate + Hydrogen Peroxide => H2O + Oxygen + Urate  (cytoplasm)
   Genes: Uox

31. Peroxidase
   Hydrogen Peroxide + Urate => Alloxan + 2 H+ + Urea  (cytoplasm)
   Genes: Tpo

32. Peroxidase (reversible)
   Alloxan + 2 H+ + Urea => Hydrogen Peroxide + Urate  (cytoplasm)
   Genes: Tpo

33. Peroxidase
   Hydrogen Peroxide + Urate => Alloxan + 2 H+ + Urea  (cytoplasm)
   Genes: Prdx6

34. Peroxidase (reversible)
   Alloxan + 2 H+ + Urea => Hydrogen Peroxide + Urate  (cytoplasm)
   Genes: Prdx6

35. RE3352C
   5-Hydroxyisourate + H2O => Allantoin + CO2  (cytoplasm)

36. RE3352C (reversible)
   Allantoin + CO2 => 5-Hydroxyisourate + H2O  (cytoplasm)

37. RE2605C
   Urate Radical + L-Ascorbate => Monodehydroascorbate + Urate  (cytoplasm)

38. Xanthine  oxidase, EC 1.17.3.2
   H2O + Oxygen + Xanthine => Hydrogen Peroxide + Urate  (cytoplasm)
   Genes: Xdh

39. Purine-nucleoside phosphorylase (Guanosine) (reversible), EC 2.4.2.1, 2.4.2.15
   Guanine + Alpha-D-Ribose 1-Phosphate => Guanosine + Orthophosphate  (cytoplasm)
   Genes: Pnp2

40. Purine-nucleoside phosphorylase (Guanosine), EC 2.4.2.1, 2.4.2.15
   Guanosine + Orthophosphate => Guanine + Alpha-D-Ribose 1-Phosphate  (cytoplasm)
   Genes: Pnp2

41. Purine-nucleoside phosphorylase (Guanosine) (reversible), EC 2.4.2.1, 2.4.2.15
   Guanine + Alpha-D-Ribose 1-Phosphate => Guanosine + Orthophosphate  (cytoplasm)
   Genes: Pnp

42. Purine-nucleoside phosphorylase (Guanosine), EC 2.4.2.1, 2.4.2.15
   Guanosine + Orthophosphate => Guanine + Alpha-D-Ribose 1-Phosphate  (cytoplasm)
   Genes: Pnp

43. Adenine deaminase, EC 3.5.4.2
   Adenine + H2O + H+ => Hypoxanthine + Ammonium  (cytoplasm)

44. 5'-nucleotidase (IMP), EC 3.1.3.5, 3.1.3.99
   H2O + Inosine-5'-Monophosphate => Inosine + Orthophosphate  (cytoplasm)
   Genes: Nt5c1b

45. 5'-nucleotidase (IMP), EC 3.1.3.5, 3.1.3.99
   H2O + Inosine-5'-Monophosphate => Inosine + Orthophosphate  (cytoplasm)
   Genes: Nt5c1a

46. 5'-nucleotidase (IMP), EC 3.1.3.5, 3.1.3.99
   H2O + Inosine-5'-Monophosphate => Inosine + Orthophosphate  (cytoplasm)
   Genes: Nt5c3

47. 5'-nucleotidase (IMP), EC 3.1.3.5, 3.1.3.99
   H2O + Inosine-5'-Monophosphate => Inosine + Orthophosphate  (cytoplasm)
   Genes: Nt5e

48. 5'-nucleotidase (AMP), lysosome, EC 3.1.3.5
   AMP + H2O => Adenosine + Orthophosphate  (lysosome)
   Genes: Acp2

49. 5'-nucleotidase (AMP), lysosome, EC 3.1.3.5
   AMP + H2O => Adenosine + Orthophosphate  (lysosome)
   Genes: Acp3

50. 5'-nucleotidase (AMP), lysosome, EC 3.1.3.5
   AMP + H2O => Adenosine + Orthophosphate  (lysosome)
   Genes: Acp6

51. 5'-nucleotidase (AMP), lysosome, EC 3.1.3.5
   AMP + H2O => Adenosine + Orthophosphate  (lysosome)
   Genes: Acp5

52. 5'-nucleotidase (GMP), lysosome, EC 3.1.3.5
   Guanosine-5'-Monophosphate + H2O => Guanosine + Orthophosphate  (lysosome)
   Genes: Acp2

53. 5'-nucleotidase (GMP), lysosome, EC 3.1.3.5
   Guanosine-5'-Monophosphate + H2O => Guanosine + Orthophosphate  (lysosome)
   Genes: Acp3

54. 5'-nucleotidase (GMP), lysosome, EC 3.1.3.5
   Guanosine-5'-Monophosphate + H2O => Guanosine + Orthophosphate  (lysosome)
   Genes: Acp6

55. 5'-nucleotidase (GMP), lysosome, EC 3.1.3.5
   Guanosine-5'-Monophosphate + H2O => Guanosine + Orthophosphate  (lysosome)
   Genes: Acp5

56. Nucleoside triphosphate pyrophosphorylase (gtp), EC 3.6.1.-, 3.6.1.8, 3.6.1.9
   GTP + H2O => Guanosine-5'-Monophosphate + H+ + Diphosphate  (cytoplasm)
   Genes: Itpa

57. Xanthine oxidase, EC 1.17.3.2
   H2O + Hypoxanthine + Oxygen => Hydrogen Peroxide + Xanthine  (peroxisome)
   Genes: Xdh

58. Xanthine dehydrogenase, peroxisomal, EC 1.17.1.4
   H2O + NAD+ + Xanthine => H+ + NADH + Urate  (peroxisome)
   Genes: Xdh

59. Xanthine  oxidase,peroxisomal, EC 1.17.3.2
   H2O + Oxygen + Xanthine => Hydrogen Peroxide + Urate  (peroxisome)
   Genes: Xdh

60. Pyrophosphate phosphohydrolase EC:3.6.1.1
   H2O + Diphosphate => H+ + 2 Orthophosphate  (peroxisome)
   Genes: Lhpp

61. Pyrophosphate phosphohydrolase EC:3.6.1.1
   H2O + Diphosphate => H+ + 2 Orthophosphate  (peroxisome)
   Genes: Ppa2

62. Pyrophosphate phosphohydrolase EC:3.6.1.1
   H2O + Diphosphate => H+ + 2 Orthophosphate  (peroxisome)
   Genes: Ppa1

63. Adenosine 5-monophosphate phosphohydrolase Purine metabolism EC:3.1.3.5
   AMP + H2O => Adenosine + Orthophosphate  (mitochondrion)
   Genes: Nt5c2

64. Adenosine 5-monophosphate phosphohydrolase Purine metabolism EC:3.1.3.5
   AMP + H2O => Adenosine + Orthophosphate  (mitochondrion)
   Genes: Nt5c1a

65. Adenosine 5-monophosphate phosphohydrolase Purine metabolism EC:3.1.3.5
   AMP + H2O => Adenosine + Orthophosphate  (mitochondrion)
   Genes: Nt5c3

66. Adenosine 5-monophosphate phosphohydrolase Purine metabolism EC:3.1.3.5
   AMP + H2O => Adenosine + Orthophosphate  (mitochondrion)
   Genes: Nt5c

67. Adenosine 5-monophosphate phosphohydrolase Purine metabolism EC:3.1.3.5
   AMP + H2O => Adenosine + Orthophosphate  (mitochondrion)
   Genes: Nt5e

68. Adenosine 5-monophosphate phosphohydrolase Purine metabolism EC:3.1.3.5
   AMP + H2O => Adenosine + Orthophosphate  (mitochondrion)
   Genes: Nt5c1b

69. Adenosine 5-monophosphate phosphohydrolase Purine metabolism EC:3.1.3.5
   AMP + H2O => Adenosine + Orthophosphate  (mitochondrion)
   Genes: Nt5m

70. AMP:pyrophosphate phosphoribosyltransferase Purine metabolism EC:2.4.2.7, EC 2.4.2.8
   AMP + Diphosphate => Adenine + 5-Phospho-Alpha-D-Ribose 1-Diphosphate  (extracellular)
   Genes: Hprt1 and Aprt

71. AMP:pyrophosphate phosphoribosyltransferase Purine metabolism EC:2.4.2.7 (reversible), EC 2.4.2.8
   Adenine + 5-Phospho-Alpha-D-Ribose 1-Diphosphate => AMP + Diphosphate  (extracellular)
   Genes: Hprt1 and Aprt

72. Mitochondrial Carrier (MC) TCDB:2.A.29.20.1
   AMP [peroxisome] + ATP [cytoplasm] => AMP [cytoplasm] + ATP [peroxisome]
   Genes: Slc25a17

73. Mitochondrial Carrier (MC) TCDB:2.A.29.20.1 (reversible)
   AMP [cytoplasm] + ATP [peroxisome] => AMP [peroxisome] + ATP [cytoplasm]
   Genes: Slc25a17

74. Facilitated diffusion
   ATP [cytoplasm] + Orthophosphate [mitochondrion] => ATP [mitochondrion] + Orthophosphate [cytoplasm]

75. Postulated Transport Reaction
   ADP [lysosome] + ATP [cytoplasm] => ADP [cytoplasm] + ATP [lysosome]

76. Utilized transport, EC 2.7.4.6
   ADP [cytoplasm] + ATP [peroxisome] => ADP [peroxisome] + ATP [cytoplasm]

77. Utilized transport (reversible), EC 2.7.4.6
   ADP [peroxisome] + ATP [cytoplasm] => ADP [cytoplasm] + ATP [peroxisome]

78. ITP Diphosphohydrolase
   H2O + Iinosine-5'-Triphosphate => H+ + Inosine-5'-Diphosphate + Orthophosphate  (extracellular)
   Genes: Entpd1

79. ITP Diphosphohydrolase (reversible)
   H+ + Inosine-5'-Diphosphate + Orthophosphate => H2O + Iinosine-5'-Triphosphate  (extracellular)
   Genes: Entpd1

80. ITP Diphosphohydrolase
   H2O + Iinosine-5'-Triphosphate => H+ + Inosine-5'-Diphosphate + Orthophosphate  (extracellular)
   Genes: Entpd3

81. ITP Diphosphohydrolase (reversible)
   H+ + Inosine-5'-Diphosphate + Orthophosphate => H2O + Iinosine-5'-Triphosphate  (extracellular)
   Genes: Entpd3

82. ITP Diphosphohydrolase
   H2O + Iinosine-5'-Triphosphate => H+ + Inosine-5'-Diphosphate + Orthophosphate  (extracellular)
   Genes: Entpd8

83. ITP Diphosphohydrolase (reversible)
   H+ + Inosine-5'-Diphosphate + Orthophosphate => H2O + Iinosine-5'-Triphosphate  (extracellular)
   Genes: Entpd8

Subsystem: Purine catabolism